# Fatty acid metabolism - Saccharomonospora viridis
KEGG pathway svi01212
Organism: Saccharomonospora viridis (Prokaryotes > Bacteria > Actinomycetota > Saccharomonospora)
Projected from a reference pathway through KEGG orthologs, so not all of it need apply to this organism.
Class: Pathway map

beta-Oxidation (module M00087, partly present)
Step 1: Palmitoyl-CoA => trans-Hexadec-2-enoyl-CoA. Palmitoyl-CoA + FAD <=> trans-Hexadec-2-enoyl-CoA + FADH2 (R01279, EC 1.3.3.6, 1.3.8.7, 1.3.8.8). Catalysed by acyl-CoA oxidase: Svir_31740; acyl-CoA dehydrogenase: Svir_16500, Svir_16760, Svir_30280, Svir_33210; long-chain-acyl-CoA dehydrogenase: Svir_24700.
Step 2: trans-Hexadec-2-enoyl-CoA <=> (S)-3-Hydroxyhexadecanoyl-CoA. (S)-3-Hydroxyhexadecanoyl-CoA <=> trans-Hexadec-2-enoyl-CoA + H2O (R04738, EC 4.2.1.17). Catalysed by enoyl-CoA hydratase: Svir_28460; 3-hydroxyacyl-CoA dehydrogenase / enoyl-CoA hydratase / 3-hydroxybutyryl-CoA epimerase: Svir_30240.
Step 3: (S)-3-Hydroxyhexadecanoyl-CoA <=> 3-Oxopalmitoyl-CoA. (S)-3-Hydroxyhexadecanoyl-CoA + NAD+ <=> 3-Oxopalmitoyl-CoA + NADH + H+ (R04737, EC 1.1.1.35). Catalysed by 3-hydroxyacyl-CoA dehydrogenase / enoyl-CoA hydratase / 3-hydroxybutyryl-CoA epimerase: Svir_30240.
Step 4: 3-Oxopalmitoyl-CoA <=> Tetradecanoyl-CoA + Acetyl-CoA. Reaction R03991. No gene is listed for this step.
Step 5: Tetradecanoyl-CoA => trans-Tetradec-2-enoyl-CoA. Tetradecanoyl-CoA + FAD <=> trans-Tetradec-2-enoyl-CoA + FADH2 (R03990, EC 1.3.3.6, 1.3.8.7, 1.3.8.8). Catalysed by acyl-CoA oxidase: Svir_31740; acyl-CoA dehydrogenase: Svir_16500, Svir_16760, Svir_30280, Svir_33210; long-chain-acyl-CoA dehydrogenase: Svir_24700.
Step 6: trans-Tetradec-2-enoyl-CoA <=> (S)-3-Hydroxytetradecanoyl-CoA. (S)-3-Hydroxytetradecanoyl-CoA <=> trans-Tetradec-2-enoyl-CoA + H2O (R04740, EC 4.2.1.17). Catalysed by enoyl-CoA hydratase: Svir_28460; 3-hydroxyacyl-CoA dehydrogenase / enoyl-CoA hydratase / 3-hydroxybutyryl-CoA epimerase: Svir_30240.
Step 7: (S)-3-Hydroxytetradecanoyl-CoA <=> 3-Oxotetradecanoyl-CoA. (S)-3-Hydroxytetradecanoyl-CoA + NAD+ <=> 3-Oxotetradecanoyl-CoA + NADH (R04739, EC 1.1.1.35). Catalysed by 3-hydroxyacyl-CoA dehydrogenase / enoyl-CoA hydratase / 3-hydroxybutyryl-CoA epimerase: Svir_30240.
Step 8: 3-Oxotetradecanoyl-CoA <=> Lauroyl-CoA + Acetyl-CoA. Reaction R03858. No gene is listed for this step.
Step 9: Lauroyl-CoA => 2-trans-Dodecenoyl-CoA. Lauroyl-CoA + FAD <=> 2-trans-Dodecenoyl-CoA + FADH2 (R03857, EC 1.3.3.6, 1.3.8.7, 1.3.8.8). Catalysed by acyl-CoA oxidase: Svir_31740; acyl-CoA dehydrogenase: Svir_16500, Svir_16760, Svir_30280, Svir_33210; long-chain-acyl-CoA dehydrogenase: Svir_24700.
Step 10: 2-trans-Dodecenoyl-CoA <=> (S)-3-Hydroxydodecanoyl-CoA. (S)-3-Hydroxydodecanoyl-CoA <=> 2-trans-Dodecenoyl-CoA + H2O (R04170, EC 4.2.1.17). Catalysed by enoyl-CoA hydratase: Svir_28460; 3-hydroxyacyl-CoA dehydrogenase / enoyl-CoA hydratase / 3-hydroxybutyryl-CoA epimerase: Svir_30240.
Step 11: (S)-3-Hydroxydodecanoyl-CoA <=> 3-Oxododecanoyl-CoA. (S)-3-Hydroxydodecanoyl-CoA + NAD+ <=> 3-Oxododecanoyl-CoA + NADH + H+ (R04741, EC 1.1.1.35). Catalysed by 3-hydroxyacyl-CoA dehydrogenase / enoyl-CoA hydratase / 3-hydroxybutyryl-CoA epimerase: Svir_30240.
Step 12: 3-Oxododecanoyl-CoA <=> Decanoyl-CoA + Acetyl-CoA. Reaction R04742. No gene is listed for this step.
Step 13: Decanoyl-CoA => trans-Dec-2-enoyl-CoA. Decanoyl-CoA + FAD <=> trans-Dec-2-enoyl-CoA + FADH2 (R04754, EC 1.3.3.6, 1.3.8.7, 1.3.8.8). Catalysed by acyl-CoA oxidase: Svir_31740; acyl-CoA dehydrogenase: Svir_16500, Svir_16760, Svir_30280, Svir_33210; long-chain-acyl-CoA dehydrogenase: Svir_24700.
Step 14: trans-Dec-2-enoyl-CoA <=> (S)-Hydroxydecanoyl-CoA. (S)-Hydroxydecanoyl-CoA <=> trans-Dec-2-enoyl-CoA + H2O (R04744, EC 4.2.1.17). Catalysed by enoyl-CoA hydratase: Svir_28460; 3-hydroxyacyl-CoA dehydrogenase / enoyl-CoA hydratase / 3-hydroxybutyryl-CoA epimerase: Svir_30240.
Step 15: (S)-Hydroxydecanoyl-CoA <=> 3-Oxodecanoyl-CoA. Reaction R04743. No gene is listed for this step.
Step 16: 3-Oxodecanoyl-CoA <=> Octanoyl-CoA + Acetyl-CoA. Reaction R03778. No gene is listed for this step.
Step 17: Octanoyl-CoA => trans-Oct-2-enoyl-CoA. Octanoyl-CoA + FAD <=> trans-Oct-2-enoyl-CoA + FADH2 (R03777, EC 1.3.3.6, 1.3.8.7, 1.3.8.8). Catalysed by acyl-CoA oxidase: Svir_31740; acyl-CoA dehydrogenase: Svir_16500, Svir_16760, Svir_30280, Svir_33210; long-chain-acyl-CoA dehydrogenase: Svir_24700.
Step 18: trans-Oct-2-enoyl-CoA <=> (S)-3-Hydroxyoctanoyl-CoA. (S)-3-Hydroxyoctanoyl-CoA <=> trans-Oct-2-enoyl-CoA + H2O (R04746, EC 4.2.1.17). Catalysed by enoyl-CoA hydratase: Svir_28460; 3-hydroxyacyl-CoA dehydrogenase / enoyl-CoA hydratase / 3-hydroxybutyryl-CoA epimerase: Svir_30240.
Step 19: (S)-3-Hydroxyoctanoyl-CoA <=> 3-Oxooctanoyl-CoA. (S)-3-Hydroxyoctanoyl-CoA + NAD+ <=> 3-Oxooctanoyl-CoA + NADH + H+ (R04745, EC 1.1.1.35). Catalysed by 3-hydroxyacyl-CoA dehydrogenase / enoyl-CoA hydratase / 3-hydroxybutyryl-CoA epimerase: Svir_30240.
Step 20: 3-Oxooctanoyl-CoA <=> Hexanoyl-CoA + Acetyl-CoA. Reaction R04747. No gene is listed for this step.
Step 21: Hexanoyl-CoA => trans-Hex-2-enoyl-CoA. Hexanoyl-CoA + FAD <=> trans-Hex-2-enoyl-CoA + FADH2 (R04751, EC 1.3.3.6, 1.3.8.7, 1.3.8.8). Catalysed by acyl-CoA oxidase: Svir_31740; acyl-CoA dehydrogenase: Svir_16500, Svir_16760, Svir_30280, Svir_33210; long-chain-acyl-CoA dehydrogenase: Svir_24700.
Step 22: trans-Hex-2-enoyl-CoA <=> (S)-Hydroxyhexanoyl-CoA. (S)-Hydroxyhexanoyl-CoA <=> trans-Hex-2-enoyl-CoA + H2O (R04749, EC 4.2.1.17). Catalysed by enoyl-CoA hydratase: Svir_28460; 3-hydroxyacyl-CoA dehydrogenase / enoyl-CoA hydratase / 3-hydroxybutyryl-CoA epimerase: Svir_30240.
Step 23: (S)-Hydroxyhexanoyl-CoA <=> 3-Oxohexanoyl-CoA. (S)-Hydroxyhexanoyl-CoA + NAD+ <=> 3-Oxohexanoyl-CoA + NADH + H+ (R04748, EC 1.1.1.35). Catalysed by 3-hydroxyacyl-CoA dehydrogenase / enoyl-CoA hydratase / 3-hydroxybutyryl-CoA epimerase: Svir_30240.
Step 24: 3-Oxohexanoyl-CoA <=> Butanoyl-CoA + Acetyl-CoA. Acetyl-CoA + Butanoyl-CoA <=> CoA + 3-Oxohexanoyl-CoA (R01177, EC 2.3.1.9). Catalysed by acetyl-CoA C-acetyltransferase: Svir_18000, Svir_18950, Svir_20230, Svir_28550, Svir_30250, Svir_31900, Svir_38960.
Step 25: Butanoyl-CoA <=> Crotonoyl-CoA. Butanoyl-CoA + FAD <=> FADH2 + Crotonoyl-CoA (R01175, EC 1.3.3.6, 1.3.8.7). Catalysed by acyl-CoA oxidase: Svir_31740; acyl-CoA dehydrogenase: Svir_16500, Svir_16760, Svir_30280, Svir_33210.
Step 26: Crotonoyl-CoA <=> (S)-3-Hydroxybutanoyl-CoA. (S)-3-Hydroxybutanoyl-CoA <=> Crotonoyl-CoA + H2O (R03026, EC 4.2.1.17). Catalysed by enoyl-CoA hydratase: Svir_28460; 3-hydroxyacyl-CoA dehydrogenase / enoyl-CoA hydratase / 3-hydroxybutyryl-CoA epimerase: Svir_30240.
Step 27: (S)-3-Hydroxybutanoyl-CoA <=> Acetoacetyl-CoA. (S)-3-Hydroxybutanoyl-CoA + NAD+ <=> Acetoacetyl-CoA + NADH + H+ (R01975, EC 1.1.1.35). Catalysed by 3-hydroxyacyl-CoA dehydrogenase / enoyl-CoA hydratase / 3-hydroxybutyryl-CoA epimerase: Svir_30240.
Step 28: Acetoacetyl-CoA <=> Acetyl-CoA. 2 Acetyl-CoA <=> CoA + Acetoacetyl-CoA (R00238, EC 2.3.1.9). Catalysed by acetyl-CoA C-acetyltransferase: Svir_18000, Svir_18950, Svir_20230, Svir_28550, Svir_30250, Svir_31900, Svir_38960.

Fatty acid biosynthesis, initiation (module M00082, partly present)
Step 1: Acetyl-CoA => Malonyl-CoA. ATP + Acetyl-CoA + HCO3- <=> ADP + Orthophosphate + Malonyl-CoA (R00742, EC 6.4.1.2). Catalysed by acetyl-CoA carboxylase, biotin carboxylase subunit: Svir_33770; acetyl-CoA carboxylase biotin carboxyl carrier protein: Svir_33760; acetyl-CoA/propionyl-CoA/long-chain acyl-CoA carboxylase, biotin carboxylase, biotin carboxyl carrier protein: Svir_05850.
Step 2: Malonyl-CoA => Malonyl-[acyl-carrier protein]. Malonyl-CoA + Acyl-carrier protein <=> CoA + Malonyl-[acyl-carrier protein] (R01626, EC 2.3.1.39). Catalysed by [acyl-carrier-protein] S-malonyltransferase: Svir_10290, Svir_29740.
Step 3: From the substrate of step 1: Acetyl-CoA => Acetyl-[acyl-carrier protein]. Reaction R01624. No gene is listed for this step.
Step 4: Acetyl-[acyl-carrier protein] + Malonyl-[acyl-carrier protein] => Acetoacetyl-[acp]. Acetyl-[acyl-carrier protein] + Malonyl-[acyl-carrier protein] <=> Acetoacetyl-[acp] + CO2 + Acyl-carrier protein (R04355, EC 2.3.1.179). Catalysed by 3-oxoacyl-[acyl-carrier-protein] synthase II: Svir_10260, Svir_29780, Svir_37040.
* Alternative to steps 3-4: Acetyl-CoA + Malonyl-[acyl-carrier protein] => Acetoacetyl-[acp]. Acetyl-CoA + Malonyl-[acyl-carrier protein] <=> Acetoacetyl-[acp] + CoA + CO2 (R10707, EC 2.3.1.180). Catalysed by 3-oxoacyl-[acyl-carrier-protein] synthase III: Svir_01750, Svir_10280.

Further reactions
* Acetoacetyl-[acp] => (3R)-3-Hydroxybutanoyl-[acyl-carrier protein]. (3R)-3-Hydroxybutanoyl-[acyl-carrier protein] + NADP+ <=> Acetoacetyl-[acp] + NADPH + H+ (R04533, EC 1.1.1.100). Catalysed by 3-oxoacyl-[acyl-carrier protein] reductase: Svir_16790, Svir_18690, Svir_29820, Svir_35250, Svir_38950.
* (3R)-3-Hydroxybutanoyl-[acyl-carrier protein] => But-2-enoyl-[acyl-carrier protein]. (3R)-3-Hydroxybutanoyl-[acyl-carrier protein] <=> But-2-enoyl-[acyl-carrier protein] + H2O (R04428, EC 4.2.1.59). Catalysed by 3-hydroxyacyl-[acyl-carrier-protein] dehydratase: Svir_29800.
* Butyryl-[acp] + Malonyl-[acyl-carrier protein] => 3-Oxohexanoyl-[acp]. Butyryl-[acp] + Malonyl-[acyl-carrier protein] <=> 3-Oxohexanoyl-[acp] + CO2 + Acyl-carrier protein (R04952, EC 2.3.1.179). Catalysed by 3-oxoacyl-[acyl-carrier-protein] synthase II: Svir_10260, Svir_29780, Svir_37040.
* 3-Oxohexanoyl-[acp] => (3R)-3-Hydroxyhexanoyl-[acyl-carrier protein]. (3R)-3-Hydroxyhexanoyl-[acyl-carrier protein] + NADP+ <=> 3-Oxohexanoyl-[acp] + NADPH + H+ (R04953, EC 1.1.1.100). Catalysed by 3-oxoacyl-[acyl-carrier protein] reductase: Svir_16790, Svir_18690, Svir_29820, Svir_35250, Svir_38950.
* (3R)-3-Hydroxyhexanoyl-[acyl-carrier protein] => trans-Hex-2-enoyl-[acp]. (3R)-3-Hydroxyhexanoyl-[acyl-carrier protein] <=> trans-Hex-2-enoyl-[acp] + H2O (R04954, EC 4.2.1.59). Catalysed by 3-hydroxyacyl-[acyl-carrier-protein] dehydratase: Svir_29800.
* Hexanoyl-[acp] + Malonyl-[acyl-carrier protein] => 3-Oxooctanoyl-[acp]. Hexanoyl-[acp] + Malonyl-[acyl-carrier protein] <=> 3-Oxooctanoyl-[acp] + CO2 + Acyl-carrier protein (R04957, EC 2.3.1.179). Catalysed by 3-oxoacyl-[acyl-carrier-protein] synthase II: Svir_10260, Svir_29780, Svir_37040.
* 3-Oxooctanoyl-[acp] => (3R)-3-Hydroxyoctanoyl-[acyl-carrier protein]. (3R)-3-Hydroxyoctanoyl-[acyl-carrier protein] + NADP+ <=> 3-Oxooctanoyl-[acp] + NADPH + H+ (R04536, EC 1.1.1.100). Catalysed by 3-oxoacyl-[acyl-carrier protein] reductase: Svir_16790, Svir_18690, Svir_29820, Svir_35250, Svir_38950.
* (3R)-3-Hydroxyoctanoyl-[acyl-carrier protein] => trans-Oct-2-enoyl-[acp]. (3R)-3-Hydroxyoctanoyl-[acyl-carrier protein] <=> trans-Oct-2-enoyl-[acp] + H2O (R04537, EC 4.2.1.59). Catalysed by 3-hydroxyacyl-[acyl-carrier-protein] dehydratase: Svir_29800.
* Octanoyl-[acp] + Malonyl-[acyl-carrier protein] => 3-Oxodecanoyl-[acp]. Octanoyl-[acp] + Malonyl-[acyl-carrier protein] <=> 3-Oxodecanoyl-[acp] + CO2 + Acyl-carrier protein (R04960, EC 2.3.1.179). Catalysed by 3-oxoacyl-[acyl-carrier-protein] synthase II: Svir_10260, Svir_29780, Svir_37040.
* 3-Oxodecanoyl-[acp] => (3R)-3-Hydroxydecanoyl-[acyl-carrier protein]. (3R)-3-Hydroxydecanoyl-[acyl-carrier protein] + NADP+ <=> 3-Oxodecanoyl-[acp] + NADPH (R04534, EC 1.1.1.100). Catalysed by 3-oxoacyl-[acyl-carrier protein] reductase: Svir_16790, Svir_18690, Svir_29820, Svir_35250, Svir_38950.
* (3R)-3-Hydroxydecanoyl-[acyl-carrier protein] => trans-Dec-2-enoyl-[acp]. (3R)-3-Hydroxydecanoyl-[acyl-carrier protein] <=> trans-Dec-2-enoyl-[acp] + H2O (R04535, EC 4.2.1.59). Catalysed by 3-hydroxyacyl-[acyl-carrier-protein] dehydratase: Svir_29800.
* Decanoyl-[acp] + Malonyl-[acyl-carrier protein] => 3-Oxododecanoyl-[acp]. Decanoyl-[acp] + Malonyl-[acyl-carrier protein] <=> 3-Oxododecanoyl-[acp] + CO2 + Acyl-carrier protein (R04963, EC 2.3.1.179). Catalysed by 3-oxoacyl-[acyl-carrier-protein] synthase II: Svir_10260, Svir_29780, Svir_37040.
* 3-Oxododecanoyl-[acp] => (3R)-3-Hydroxydodecanoyl-[acyl-carrier protein]. (3R)-3-Hydroxydodecanoyl-[acyl-carrier protein] + NADP+ <=> 3-Oxododecanoyl-[acp] + NADPH + H+ (R04964, EC 1.1.1.100). Catalysed by 3-oxoacyl-[acyl-carrier protein] reductase: Svir_16790, Svir_18690, Svir_29820, Svir_35250, Svir_38950.
* (3R)-3-Hydroxydodecanoyl-[acyl-carrier protein] => trans-Dodec-2-enoyl-[acp]. (3R)-3-Hydroxydodecanoyl-[acyl-carrier protein] <=> trans-Dodec-2-enoyl-[acp] + H2O (R04965, EC 4.2.1.59). Catalysed by 3-hydroxyacyl-[acyl-carrier-protein] dehydratase: Svir_29800.
* Dodecanoyl-[acyl-carrier protein] + Malonyl-[acyl-carrier protein] => 3-Oxotetradecanoyl-[acp]. Dodecanoyl-[acyl-carrier protein] + Malonyl-[acyl-carrier protein] <=> 3-Oxotetradecanoyl-[acp] + CO2 + Acyl-carrier protein (R04726, EC 2.3.1.179). Catalysed by 3-oxoacyl-[acyl-carrier-protein] synthase II: Svir_10260, Svir_29780, Svir_37040.
* 3-Oxotetradecanoyl-[acp] => (3R)-3-Hydroxytetradecanoyl-[acyl-carrier protein]. (3R)-3-Hydroxytetradecanoyl-[acyl-carrier protein] + NADP+ <=> 3-Oxotetradecanoyl-[acp] + NADPH + H+ (R04566, EC 1.1.1.100). Catalysed by 3-oxoacyl-[acyl-carrier protein] reductase: Svir_16790, Svir_18690, Svir_29820, Svir_35250, Svir_38950.
* (3R)-3-Hydroxytetradecanoyl-[acyl-carrier protein] => trans-Tetradec-2-enoyl-[acp]. (3R)-3-Hydroxytetradecanoyl-[acyl-carrier protein] <=> trans-Tetradec-2-enoyl-[acp] + H2O (R04568, EC 4.2.1.59). Catalysed by 3-hydroxyacyl-[acyl-carrier-protein] dehydratase: Svir_29800.
* Tetradecanoyl-[acp] + Malonyl-[acyl-carrier protein] => 3-Oxohexadecanoyl-[acp]. Tetradecanoyl-[acp] + Malonyl-[acyl-carrier protein] <=> 3-Oxohexadecanoyl-[acp] + CO2 + Acyl-carrier protein (R04968, EC 2.3.1.179). Catalysed by 3-oxoacyl-[acyl-carrier-protein] synthase II: Svir_10260, Svir_29780, Svir_37040.
* 3-Oxohexadecanoyl-[acp] => (3R)-3-Hydroxypalmitoyl-[acyl-carrier protein]. (3R)-3-Hydroxypalmitoyl-[acyl-carrier protein] + NADP+ <=> 3-Oxohexadecanoyl-[acp] + NADPH + H+ (R04543, EC 1.1.1.100). Catalysed by 3-oxoacyl-[acyl-carrier protein] reductase: Svir_16790, Svir_18690, Svir_29820, Svir_35250, Svir_38950.
* (3R)-3-Hydroxypalmitoyl-[acyl-carrier protein] => trans-Hexadec-2-enoyl-[acp]. (3R)-3-Hydroxypalmitoyl-[acyl-carrier protein] <=> trans-Hexadec-2-enoyl-[acp] + H2O (R04544, EC 4.2.1.59). Catalysed by 3-hydroxyacyl-[acyl-carrier-protein] dehydratase: Svir_29800.
* (6Z,9Z,12Z,15Z,18Z,21Z)-Tetracosahexaenoyl-CoA => (2E,6Z,9Z,12Z,15Z,18Z,21Z)-Tetracosaheptaenoyl-CoA. (6Z,9Z,12Z,15Z,18Z,21Z)-Tetracosahexaenoyl-CoA + Oxygen <=> (2E,6Z,9Z,12Z,15Z,18Z,21Z)-Tetracosaheptaenoyl-CoA + Hydrogen peroxide (R07934, EC 1.3.3.6). Catalysed by acyl-CoA oxidase: Svir_31740.
* (6Z,9Z,12Z,15Z,18Z)-Tetracosapentaenoyl-CoA => (2E,6Z,9Z,12Z,15Z,18Z)-Tetracosahexaenoyl-CoA. (6Z,9Z,12Z,15Z,18Z)-Tetracosapentaenoyl-CoA + Oxygen <=> (2E,6Z,9Z,12Z,15Z,18Z)-Tetracosahexaenoyl-CoA + Hydrogen peroxide (R07950, EC 1.3.3.6). Catalysed by acyl-CoA oxidase: Svir_31740.
* Hexadecanoic acid => Palmitoyl-CoA. ATP + Hexadecanoic acid + CoA <=> AMP + Palmitoyl-CoA + Diphosphate (R01280, EC 6.2.1.3). Catalysed by long-chain-fatty-acid---CoA ligase: Svir_02820, Svir_06050, Svir_24920, Svir_26260.
* Hexadecanoyl-[acp] => 3-Oxostearoyl-[acp]. Hexadecanoyl-[acp] + Malonyl-[acyl-carrier protein] <=> 3-Oxostearoyl-[acp] + Acyl-carrier protein + CO2 (R07762, EC 2.3.1.179). Catalysed by 3-oxoacyl-[acyl-carrier-protein] synthase II: Svir_10260, Svir_29780, Svir_37040.
* 3-Oxostearoyl-[acp] => (3R)-3-Hydroxyoctadecanoyl-[acyl-carrier protein]. 3-Oxostearoyl-[acp] + NADPH + H+ <=> (3R)-3-Hydroxyoctadecanoyl-[acyl-carrier protein] + NADP+ (R07763, EC 1.1.1.100). Catalysed by 3-oxoacyl-[acyl-carrier protein] reductase: Svir_16790, Svir_18690, Svir_29820, Svir_35250, Svir_38950.
* (3R)-3-Hydroxyoctadecanoyl-[acyl-carrier protein] => (2E)-Octadecenoyl-[acp]. (3R)-3-Hydroxyoctadecanoyl-[acyl-carrier protein] <=> (2E)-Octadecenoyl-[acp] + H2O (R07764, EC 2.3.1.-, 4.2.1.-). Catalysed by 3-hydroxyacyl-[acyl-carrier-protein] dehydratase: Svir_29800.
* Links Stearoyl-CoA and Oleoyl-CoA. Stearoyl-CoA + 2 Ferrocytochrome b5 + Oxygen + 2 H+ <=> Oleoyl-CoA + 2 Ferricytochrome b5 + 2 H2O (R02222, EC 1.14.19.1). Catalysed by stearoyl-CoA desaturase (Delta-9 desaturase): Svir_16070, Svir_32330.

Modules complete in this genome
* beta-Oxidation, acyl-CoA synthesis (M00086)
